Path2Models BMID000000142452: Starch and sucrose metabolism
Organism: Paenibacillus mucilaginosus K02
30 reactions and 50 genes.
The model assigns no subsystems; reactions are grouped by the KEGG pathway of their KEGG reaction, so a group may be only a fragment of its pathway. Arrows are two-way because the pipeline did not curate directions.

- beta-D-fructofuranose 6-phosphate(2-) <=> alpha-D-glucose 6-phosphate(2-) in the intracellular. alpha-D-Glucose 6-phosphate ketol-isomerase (EC 5.3.1.9), encoded by B2K_03000. KEGG R02740.
- alpha-D-glucose 6-phosphate(2-) <=> alpha-D-glucose 1-phosphate(2-) in the intracellular. alpha-D-Glucose 1-phosphate 1,6-phosphomutase (EC 5.4.2.10, 5.4.2.2, 5.4.2.5, 5.4.2.6, 5.4.2.8), encoded by B2K_00385. KEGG R00959.
- H(+) + diphosphate(3-) + UDP-D-glucose(2-) <=> H(+) + UTP (3-) + alpha-D-glucose 1-phosphate(2-) in the intracellular. UTP:alpha-D-glucose-1-phosphate uridylyltransferase (EC 2.7.7.9), encoded by B2K_04250 or B2K_27215 or B2K_32120. KEGG R00289.
- H(+) + diphosphate(3-) + CDP-D-glucose(2-) <=> H(+) + CTP(3-) + alpha-D-glucose 1-phosphate(2-) in the intracellular. CTP:alpha-D-glucose-1-phosphate cytidylyltransferase (EC 2.7.7.33), encoded by B2K_23220. KEGG R00956.
- H(+) + ATP + alpha-D-glucose 1-phosphate(2-) <=> diphosphate(3-) + ADP-D-glucose in the intracellular. ATP:alpha-D-glucose-1-phosphate adenylyltransferase (EC 2.7.7.27), encoded by B2K_15700 or B2K_15705. KEGG R00948.
- linear maltodextrin + ADP <=> ADP-D-glucose + linear maltodextrin in the intracellular. ADP-glucose:1,4-alpha-D-glucan 4-alpha-D-glucosyltransferase (EC 2.4.1.21), encoded by B2K_15710. KEGG R02421, R06049.
- linear maltodextrin <=> starch in the intracellular. 1,4-alpha-D-Glucan:1,4-alpha-D-glucan 6-alpha-D-(1,4-alpha-D-glucano)-transferase (EC 2.4.1.18), encoded by B2K_15695. KEGG R02110, R06186.
- starch <=> starch + H2O in the intracellular. 1,4-alpha-D-Glucan glucanohydrolase (EC 3.2.1.1), encoded by B2K_08955 or B2K_27485. KEGG R02108, R06209.
- linear maltodextrin + alpha-D-glucose 1-phosphate(2-) <=> starch + phosphate in the intracellular. 1,4-alpha-D-Glucan:orthophosphate alpha-D-glucosyltransferase (EC 2.4.1.1), encoded by B2K_05215. KEGG R02111, R06185.
- starch + H2O <=> starch + alpha-D-glucose in the intracellular. 1,4-alpha-D-Glucan glucohydrolase (EC 3.2.1.10, 3.2.1.3), encoded by B2K_12290 or B2K_24470. KEGG R01790, R01791.
- H(+) + alpha-D-glucose 6-phosphate(2-) + ADP <=> ATP + alpha-D-glucose in the intracellular. ATP:alpha-D-glucose 6-phosphotransferase (EC 2.7.1.1, 2.7.1.2), encoded by B2K_00960 or B2K_09240 or B2K_29685. KEGG R01786.
- sucrose + H2O <=> beta-D-fructofuranose + alpha-D-glucose in the intracellular. sucrose alpha-glucohydrolase (EC 3.2.1.20, 3.2.1.21, 3.2.1.22, 3.2.1.26, 3.2.1.48), encoded by B2K_12865 or B2K_17220 or B2K_05090 or B2K_11470. KEGG R00802, R06088.
- H2O + D-glucoside <=> a primary alcohol + alpha-D-glucose in the intracellular. D-Glucoside glucohydrolase (EC 3.2.1.21), encoded by B2K_05365 or B2K_06930 or B2K_08650 or B2K_08665 or B2K_10975 or B2K_18385 or B2K_19070. KEGG R03527.
- acceptor beta-D-glucuronoside + H2O <=> D-glucopyranuronate + a primary alcohol in the intracellular. beta-D-glucuronoside glucuronosohydrolase (EC 3.2.1.31), encoded by B2K_10130 or B2K_10575 or B2K_18160. KEGG R01478.
- maltose + H2O <=> 2 alpha-D-glucose in the intracellular. maltose glucohydrolase (EC 3.2.1.20), encoded by B2K_12865 or B2K_17220. KEGG R00028, R06084.
- H2O + isomaltose <=> D-glucopyranose + alpha-D-glucose in the intracellular. Isomaltose 6-alpha-D-glucanohydrolase (EC 3.2.1.10, 3.2.1.21), encoded by B2K_12290 or B2K_24470. KEGG R01718.
- H2O + alpha-D-glucose 6-phosphate(2-) <=> phosphate + alpha-D-glucose in the intracellular. alpha-D-Glucose 6-phosphate phosphohydrolase (EC 3.1.3.9), encoded by B2K_00960 or B2K_09240 or B2K_29685. KEGG R01788.
- maltose <=> D-glucopyranose + linear maltodextrin in the intracellular. 1,4-alpha-D-Glucan:1,4-alpha-D-glucan 4-alpha-D-glycosyltransferase (EC 2.4.1.25), encoded by B2K_12865 or B2K_17220. KEGG R05196, R06069.
- H(+) + ADP + beta-D-fructofuranose 6-phosphate(2-) <=> beta-D-fructofuranose + ATP in the intracellular. ATP:D-fructose 6-phosphotransferase (EC 2.7.1.1, 2.7.1.4), encoded by B2K_09020. KEGG R00760, R00867.
- H2O + Sucrose 6-phosphate <=> beta-D-fructofuranose + alpha-D-glucose 6-phosphate(2-) in the intracellular. Sucrose 6-phosphate fructohydrolase (EC 3.2.1.26, 3.2.1.-), encoded by B2K_05090 or B2K_11470. KEGG R03921.
- H2O + UDP-D-glucose(2-) + 2 NAD(+) <=> 3 H(+) + 2 NADH(2-) + UDP-alpha-D-glucuronate(3-) in the intracellular. UDP-glucose:NAD+ 6-oxidoreductase (EC 1.1.1.22), encoded by B2K_04305 or B2K_32090. KEGG R00286.
- H2O + a pectin <=> methanol + Pectate in the intracellular. Pectin pectylhydrolase (EC 3.1.1.11), encoded by B2K_07045 or B2K_29710 or B2K_34060. KEGG R02362, R06250.
- beta-D-glucose 1-phosphate(2-) <=> beta-D-glucose 6-phosphate(2-) in the intracellular. beta-D-Glucose 1-phosphate 1,6-phosphomutase (EC 5.4.2.6), encoded by B2K_12150. KEGG R02728.
- 2 H(+) + alpha,alpha-trehalose 6-phosphate(2-) + Protein histidine <=> alpha,alpha-trehalose + Protein N(pi)-phospho-L-histidine in the intracellular. R02780 (EC 2.7.1.69), encoded by B2K_31780. KEGG R02780, R06229.
- 2 H(+) + maltose 6'-phosphate(2-) + Protein histidine <=> maltose + Protein N(pi)-phospho-L-histidine in the intracellular. Protein-N(pai)-phosphohistidine:sugar N(pai)-phosphotransferase (EC 2.7.1.69), encoded by B2K_31780. KEGG R04111, R06236.
- H2O + Cellulose <=> beta-D-glucose + Cellulose in the intracellular. 1,4-beta-D-Glucan glucohydrolase (EC 3.2.1.21), encoded by B2K_05365 or B2K_06930 or B2K_08650 or B2K_08665 or B2K_10975 or B2K_18385 or B2K_19070. KEGG R02887, R06077.
- H2O + cellobiose <=> 2 beta-D-glucose in the intracellular. cellobiose glucohydrolase (EC 3.2.1.21), encoded by B2K_05365 or B2K_06930 or B2K_08650 or B2K_08665 or B2K_10975 or B2K_18385 or B2K_19070. KEGG R00026.
- H2O + Cellulose <=> cellobiose + Cellulose in the intracellular. 1,4-(1,3;1,4)-beta-D-Glucan 4-glucanohydrolase (EC 3.2.1.4, 3.2.1.91), encoded by B2K_09070 or B2K_29390. KEGG R02886.
- H2O + 1,4-beta-D-Xylan <=> D-xylose + 1,4-beta-D-Xylan in the intracellular. D-xylose xylohydrolase (EC 3.2.1.37), encoded by B2K_10385 or B2K_19060 or B2K_20100 or B2K_29235. KEGG R01433, R06203.
- H2O + Levan <=> Levan in the intracellular. 2,6-beta-D-Fructan fructanohydrolase (EC 3.2.1.65), encoded by B2K_11145 or B2K_11455 or B2K_11475 or B2K_11670. KEGG R05624, R06206.